One subsystem of AGORA2 Streptococcus pneumoniae NP112, a genome-scale metabolic model of Streptococcus pneumoniae NP112, version 2.01: 6 reactions and 5 genes.

1. glutamate racemase, EC 5.1.1.3
   D-Glutamate <-> L-glutamate  (cytosol)
   Genes: 760882.3.1761.peg

2. L-Alanine Transaminase, EC 2.6.1.2
   2-Oxoglutarate + L-alanine <-> L-glutamate + Pyruvate  (cytosol)
   Genes: 760882.3.1867.peg

3. Glutamine Synthetase, EC 6.3.1.2
   ATP + L-glutamate + Ammonium -> ADP + L-glutamine + H+ + phosphate  (cytosol)
   Genes: 760882.3.475_18.peg

4. L-Glutamate:NADP+ oxidoreductase (transaminating), EC 1.4.1.13
   2 L-glutamate + NADP+ <-> 2-Oxoglutarate + L-glutamine + H+ + NADPH  (cytosol)
   Genes: unknown gene and SPAR141_RS09915

5. glutamate dehydrogenase (NADP), EC 1.4.1.4
   L-glutamate + H2O + NADP+ <-> 2-Oxoglutarate + H+ + NADPH + Ammonium  (cytosol)
   Genes: 760882.3.1213_8.peg

6. 1-pyrroline-5-carboxylate dehydrogenase, EC 1.5.1.12
   1-Pyrroline-5-carboxylate + 2 H2O + NAD+ -> L-glutamate + H+ + NADH  (cytosol)

Genes: 760882.3.1867.peg, 760882.3.475_18.peg, 760882.3.1213_8.peg, SPAR141_RS09915, 760882.3.1761.peg

Subsystem: Glutamate metabolism